Atrazine degradation in Chroococcidiopsis thermalis PCC 7203
Subsystem of Path2Models BMID000000142554, a genome-scale metabolic model of Chroococcidiopsis thermalis PCC 7203. It holds 3 reactions and 4 genes.
The model assigns no subsystems; reactions are grouped by the KEGG pathway of their KEGG reaction, so a group may be only a fragment of its pathway. Arrows are two-way because the pipeline did not curate directions.

1. Urea amidohydrolase, EC 3.5.1.5
   2 H(+) + urea + H2O <-> CO(2) + 2 NH4(+)  (intracellular)
   Genes: Chro_4703 or Chro_5501 or Chro_5502

2. 4-(ethylamino)-2-hydroxy-6-(isopropylamino)-1,3,5-triazine ethylaminohydrolase, EC 3.5.99.3
   H2O + 4-amino-6-chloro-1,3,5-triazin-2-ol <-> 2 H(+) + ammelide + Cl(-)  (intracellular)
   Genes: Chro_4946

3. 4-(Ethylamino)-2-hydroxy-6-(isopropylamino)-1,3,5-triazine ethylaminohydrolase, EC 3.5.99.3
   H(+) + 4-ethylamino-6-isopropylamino-1,3,5-triazin-2-ol + H2O <-> N-isopropylammelide + ethylamine  (intracellular)
   Genes: Chro_4946